One subsystem of SRR9222231.asm1 (Gibbons-Lab/2021_microbiome_course_data), a genome-scale metabolic model of an organism or community that the file does not name: 4 reactions and 4 genes.
The model file names no subsystems; reactions are grouped by the subsystem or pathway that their identifiers have in BiGG, VMH, KEGG or MetaCyc, so a group may be only a fragment of its pathway.

1. 4 acetamidobutyrate deacetylase, EC 3.5.1.63
   4 Acetamidobutanoate + H2O => 4-Aminobutanoate + Acetate  (cytosol)
   Rhea 15897, 15898; KEGG R01987; MetaNetX MNXR95134

2. Choline dehydrogenase, EC 1.1.1.1
   Choline + NAD+ => Betaine aldehyde + H+ + NADH  (cytosol)
   Genes: k79_31_35 or k79_65_217 or k79_65_34
   Rhea 33051, 33052; KEGG R08557; MetaNetX MNXR96697

3. D amino acid oxidase, EC 1.4.3.19, 1.4.3.3
   D-Alanine + H2O + O2 => Hydrogen peroxide + Ammonium + Pyruvate  (cytosol)
   Genes: k79_110_15
   Rhea 22688, 22689; KEGG R05861; MetaNetX MNXR97134

4. NH4OH dissociation
   H+ + Ammonium hydroxide <=> H2O + Ammonium  (cytosol)
   MetaNetX MNXR101949

Genes: k79_31_35, k79_65_217, k79_65_34, k79_110_15

Subsystem: Other Amino Acid Metabolism